Path2Models BMID000000142435: D-Alanine metabolism
Organism: Serratia marcescens FGI94
2 reactions and 5 genes.
The model assigns no subsystems; reactions are grouped by the KEGG pathway of their KEGG reaction, so a group may be only a fragment of its pathway. Arrows are two-way because the pipeline did not curate directions.

1. D-alanine:D-alanine ligase (ADP-forming), EC 6.3.2.4
   H(+) + D-alanyl-D-alanine + ADP + phosphate <=> 2 D-alanine zwitterion + ATP  (intracellular)
   Genes: D781_0717 or D781_1282

2. alanine racemase, EC 5.1.1.1
   D-alanine zwitterion <=> L-alanine zwitterion  (intracellular)
   Genes: D781_2486 or D781_4025 or D781_4185